Microbial metabolism in diverse environments - Sphingomonas aerolata (part 2 of 2)
KEGG pathway saer01120
Organism: Sphingomonas aerolata (Prokaryotes > Bacteria > Alphaproteobacteria > Sphingomonas)
Projected from a reference pathway through KEGG orthologs, so not all of it need apply to this organism.

Further reactions
- L-Glutamate <=> L-Glutamine. 2 L-Glutamate + NADP+ <=> L-Glutamine + 2-Oxoglutarate + NADPH + H+ (R00114, EC 1.4.1.13). Catalysed by glutamate synthase (NADPH) large chain: gltB; glutamate synthase (NADPH) small chain: NEF64_00370.
- L-Glutamate <=> 2-Oxoglutarate. L-Glutamate + NAD+ + H2O <=> 2-Oxoglutarate + Ammonia + NADH + H+ (R00243, EC 1.4.1.2). Catalysed by glutamate dehydrogenase: NEF64_17405.
- 2-Oxoglutarate <=> Succinyl-CoA. 2-Oxoglutarate + CoA + NAD+ <=> Succinyl-CoA + CO2 + NADH + H+ (R08549, EC 1.2.1.105). Catalysed by 2-oxoglutarate dehydrogenase E1 component: NEF64_15640; dihydrolipoyl dehydrogenase: lpdA, NEF64_11295; 2-oxoglutarate dehydrogenase E2 component (dihydrolipoamide succinyltransferase): odhB (NEF64_15635).
- L-Glutamate <=> L-Glutamyl-tRNA(Glu). tRNA(Glu) + L-Glutamate + ATP <=> L-Glutamyl-tRNA(Glu) + Diphosphate + AMP (R05578, EC 6.1.1.17). Catalysed by glutamyl-tRNA synthetase: gltX (NEF64_01585), gltX (NEF64_06425).
- 5-Aminolevulinate <=> Porphobilinogen. 2 5-Aminolevulinate <=> Porphobilinogen + 2 H2O (R00036, EC 4.2.1.24). Catalysed by porphobilinogen synthase: hemB (NEF64_07185).
- Porphobilinogen <=> Hydroxymethylbilane. 4 Porphobilinogen + H2O <=> Hydroxymethylbilane + 4 Ammonia (R00084, EC 2.5.1.61). Catalysed by hydroxymethylbilane synthase: hemC (NEF64_01160).
- Uroporphyrinogen III <=> Precorrin 2. 2 S-Adenosyl-L-methionine + Uroporphyrinogen III <=> 2 S-Adenosyl-L-homocysteine + Precorrin 2 (R03194, EC 2.1.1.107). Catalysed by uroporphyrin-III C-methyltransferase: cobA (NEF64_06505), cobA (NEF64_06930).
- Isocitrate <=> Glyoxylate. Isocitrate <=> Succinate + Glyoxylate (R00479, EC 4.1.3.1). Catalysed by isocitrate/methylisocitrate lyase: NEF64_11590.
- 3-Phospho-D-glycerate <=> 3-Phosphonooxypyruvate. 3-Phospho-D-glycerate + NAD+ <=> 3-Phosphonooxypyruvate + NADH + H+ (R01513, EC 1.1.1.95). Catalysed by D-3-phosphoglycerate dehydrogenase / 2-oxoglutarate reductase: serA (NEF64_03830).
- D-Fructose 6-phosphate <=> D-Erythrose 4-phosphate. D-Fructose 6-phosphate + Orthophosphate <=> Acetyl phosphate + D-Erythrose 4-phosphate + H2O (R00761, EC 4.1.2.22). Catalysed by xylulose-5-phosphate/fructose-6-phosphate phosphoketolase: NEF64_07225.
- D-Ribose 5-phosphate <=> 5-Phospho-alpha-D-ribose 1-diphosphate. ATP + D-Ribose 5-phosphate <=> AMP + 5-Phospho-alpha-D-ribose 1-diphosphate (R01049, EC 2.7.6.1). Catalysed by ribose-phosphate pyrophosphokinase: NEF64_01590.
- L-Serine <=> O-Acetyl-L-serine. L-Serine + Acetyl-CoA <=> O-Acetyl-L-serine + CoA (R00586, EC 2.3.1.30). Catalysed by serine O-acetyltransferase: NEF64_04790.
- Hydrogen sulfide + O-Acetyl-L-serine <=> Acetate + L-Cysteine. O-Acetyl-L-serine + Hydrogen sulfide <=> L-Cysteine + Acetate (R00897, EC 2.5.1.47). Catalysed by cysteine synthase: cysK (NEF64_11980), NEF64_14665.
- L-Serine <=> 5,10-Methylenetetrahydromethanopterin. L-Serine + 5,6,7,8-Tetrahydromethanopterin <=> 5,10-Methylenetetrahydromethanopterin + Glycine + H2O (R09099, EC 2.1.2.1). Catalysed by glycine hydroxymethyltransferase: NEF64_02415.
- 2-Phospho-D-glycerate <=> 3-Phospho-D-glycerate (R01518, EC 5.4.2.11). Catalysed by 2,3-bisphosphoglycerate-dependent phosphoglycerate mutase: gpmA (NEF64_17595).
- alpha-D-Glucose 6-phosphate <=> beta-D-Fructose 6-phosphate (R02740, EC 5.3.1.9). Catalysed by glucose-6-phosphate isomerase: pgi.
- Homogentisate <=> 4-Maleylacetoacetate. Homogentisate + Oxygen <=> 4-Maleylacetoacetate (R02519, EC 1.13.11.5). Catalysed by homogentisate 1,2-dioxygenase: hmgA (NEF64_11455).
- 4-Maleylacetoacetate <=> 4-Fumarylacetoacetate (R03181, EC 5.2.1.2). Catalysed by maleylacetoacetate isomerase: maiA (NEF64_11460).
- 3-Fumarylpyruvate <=> Fumarate + Pyruvate. 3-Fumarylpyruvate + H2O <=> Fumarate + Pyruvate (R01085, EC 3.7.1.20). Catalysed by fumarylpyruvate hydrolase: NEF64_05865.
- S-(Hydroxymethyl)glutathione <=> S-Formylglutathione. S-(Hydroxymethyl)glutathione + NAD+ <=> S-Formylglutathione + NADH + H+ (R06983, EC 1.1.1.284). Catalysed by S-(hydroxymethyl)glutathione dehydrogenase / alcohol dehydrogenase: NEF64_06150, NEF64_14385.
- S-Formylglutathione <=> Formate. S-Formylglutathione + H2O <=> Formate + Glutathione (R00527, EC 3.1.2.12). Catalysed by S-formylglutathione hydrolase: fghA (NEF64_14375).
- D-Gluconic acid <=> 6-Phospho-D-gluconate. ATP + D-Gluconic acid <=> ADP + 6-Phospho-D-gluconate (R01737, EC 2.7.1.12). Catalysed by gluconokinase: NEF64_11070.
- 2-Dehydro-3-deoxy-D-gluconate <=> (4S)-4,6-Dihydroxy-2,5-dioxohexanoate. 2-Dehydro-3-deoxy-D-gluconate + NAD+ <=> (4S)-4,6-Dihydroxy-2,5-dioxohexanoate + NADH + H+ (R01542, EC 1.1.1.127). Catalysed by 2-dehydro-3-deoxy-D-gluconate 5-dehydrogenase: kduD (NEF64_08665).
- L-Aspartate 4-semialdehyde <=> (2S,4S)-4-Hydroxy-2,3,4,5-tetrahydrodipicolinate. L-Aspartate 4-semialdehyde + Pyruvate <=> (2S,4S)-4-Hydroxy-2,3,4,5-tetrahydrodipicolinate + H2O (R10147, EC 4.3.3.7). Catalysed by 4-hydroxy-tetrahydrodipicolinate synthase: dapA (NEF64_09985).
- 3-Hydroxypimeloyl-CoA <=> 3-Oxopimeloyl-CoA. 3-Hydroxypimeloyl-CoA + NAD+ <=> 3-Oxopimeloyl-CoA + NADH + H+ (R05305, EC 1.1.1.35). Catalysed by 3-hydroxyacyl-CoA dehydrogenase: NEF64_06190, NEF64_11320.
- 3-Oxopimeloyl-CoA <=> Glutaryl-CoA. 3-Oxopimeloyl-CoA + CoA <=> Glutaryl-CoA + Acetyl-CoA (R05586, EC 2.3.1.16). Catalysed by acetyl-CoA acyltransferase: NEF64_11185, NEF64_16265, NEF64_11315.
- Xanthine <=> Urate. Xanthine + NAD+ + H2O <=> Urate + NADH + H+ (R02103, EC 1.17.1.4). Catalysed by xanthine dehydrogenase YagR molybdenum-binding subunit: NEF64_08040, NEF64_08165, NEF64_08485, NEF64_08495, NEF64_09570, NEF64_15760, NEF64_15765; xanthine dehydrogenase YagS FAD-binding subunit: NEF64_08045, NEF64_08160, NEF64_08500, NEF64_09575, NEF64_15755; xanthine dehydrogenase YagT iron-sulfur-binding subunit: paoA (NEF64_08050), paoA (NEF64_08155), paoA (NEF64_08505), NEF64_09580, NEF64_15750.
- Ammonia <=> L-Glutamine. ATP + L-Glutamate + Ammonia <=> ADP + Orthophosphate + L-Glutamine (R00253, EC 6.3.1.2). Catalysed by glutamine synthetase: glnA (NEF64_05590).
- Acrylic acid <=> Acrylamide. Acrylic acid + Ammonia <=> Acrylamide + H2O (R05551, EC 3.5.1.4). Catalysed by amidase: NEF64_15095.
- 3'-Phosphoadenylyl sulfate <=> Adenylyl sulfate. 3'-Phosphoadenylyl sulfate + H2O <=> Adenylyl sulfate + Orthophosphate (R00508, EC 3.1.3.7). Catalysed by 3'(2'), 5'-bisphosphate nucleotidase: NEF64_10705.
- Sulfite <=> Sulfate. Sulfite + Oxygen + H2O <=> Sulfate + Hydrogen peroxide (R00533, EC 1.8.3.1). Catalysed by sulfite oxidase: NEF64_18455.
- O-Succinyl-L-homoserine + Hydrogen sulfide <=> L-Homocysteine + Succinate (R01288, EC 2.5.1.-). Catalysed by O-succinylhomoserine sulfhydrylase: NEF64_14825.
- Thiosulfate <=> Sulfite. Thiosulfate + Cyanide ion <=> Sulfite + Thiocyanate (R01931, EC 2.8.1.1). Catalysed by thiosulfate/3-mercaptopyruvate sulfurtransferase: sseA (NEF64_15370).
- D-Glucose 1-phosphate <=> UDP-glucose. UTP + D-Glucose 1-phosphate <=> Diphosphate + UDP-glucose (R00289, EC 2.7.7.9). Catalysed by UTP--glucose-1-phosphate uridylyltransferase: galU (NEF64_07315).
- UDP-glucose <=> UDP-glucuronate. UDP-glucose + H2O + 2 NAD+ <=> UDP-glucuronate + 2 NADH + 2 H+ (R00286, EC 1.1.1.22). Catalysed by UDPglucose 6-dehydrogenase: NEF64_03645.
- O-Phospho-L-serine <=> L-Serine. O-Phospho-L-serine + H2O <=> L-Serine + Orthophosphate (R00582, EC 3.1.3.3). Catalysed by phosphoserine phosphatase: serB (NEF64_14320).
- Ethanol <=> Acetaldehyde. Ethanol + NADP+ <=> Acetaldehyde + NADPH + H+ (R00746, EC 1.1.1.2). Catalysed by alcohol dehydrogenase (NADP+): NEF64_05040.
- Ethanol <=> Acetaldehyde. Ethanol + NAD+ <=> Acetaldehyde + NADH + H+ (R00754, EC 1.1.1.1). Catalysed by S-(hydroxymethyl)glutathione dehydrogenase / alcohol dehydrogenase: NEF64_06150, NEF64_14385.
- D-Fructose 1-phosphate <=> Glycerone phosphate. D-Fructose 1-phosphate <=> Glycerone phosphate + D-Glyceraldehyde (R02568, EC 4.1.2.13). Catalysed by fructose-bisphosphate aldolase, class I: NEF64_06270.
- alpha-D-Glucose <=> beta-D-Glucose (R01602, EC 5.1.3.3). Catalysed by aldose 1-epimerase: NEF64_12300.
- beta-D-Glucose <=> D-Glucono-1,5-lactone. beta-D-Glucose + NAD+ <=> D-Glucono-1,5-lactone + NADH + H+ (R01520, EC 1.1.1.47). Catalysed by glucose 1-dehydrogenase: NEF64_08815, NEF64_10830.
- beta-D-Glucose <=> D-Glucono-1,5-lactone. beta-D-Glucose + NADP+ <=> D-Glucono-1,5-lactone + NADPH + H+ (R01521, EC 1.1.1.47). Catalysed by glucose 1-dehydrogenase: NEF64_08815, NEF64_10830.
- D-Glucose 1-phosphate <=> alpha-D-Glucose 6-phosphate (R00959, EC 5.4.2.2). Catalysed by phosphoglucomutase: NEF64_03990.
- D-Glucuronate <=> D-Fructuronate (R01482, EC 5.3.1.12). Catalysed by glucuronate isomerase: uxaC.
- Pyridoxamine <=> Pyridoxal. Pyridoxamine + H2O + Oxygen <=> Pyridoxal + Ammonia + Hydrogen peroxide (R01710, EC 1.4.3.5). Catalysed by pyridoxamine 5'-phosphate oxidase: pdxH (NEF64_03900).
- Pyridoxine <=> Pyridoxal. Pyridoxine + Oxygen <=> Pyridoxal + Hydrogen peroxide (R01711, EC 1.4.3.5). Catalysed by pyridoxamine 5'-phosphate oxidase: pdxH.
- L-Homoserine <=> O-Phospho-L-homoserine. ATP + L-Homoserine <=> ADP + O-Phospho-L-homoserine (R01771, EC 2.7.1.39). Catalysed by homoserine kinase type II: thrB (NEF64_05135).
- O-Phospho-L-homoserine <=> L-Threonine. O-Phospho-L-homoserine + H2O <=> L-Threonine + Orthophosphate (R01466, EC 4.2.3.1). Catalysed by threonine synthase: thrC (NEF64_03105), NEF64_14950.
- L-Threonine <=> Glycine. L-Threonine <=> Glycine + Acetaldehyde (R00751, EC 4.1.2.48). Catalysed by threonine aldolase: NEF64_00320.
- L-Homoserine <=> L-Aspartate 4-semialdehyde. L-Homoserine + NAD+ <=> L-Aspartate 4-semialdehyde + NADH + H+ (R01773, EC 1.1.1.3). Catalysed by homoserine dehydrogenase: NEF64_16505.
- L-Homoserine <=> L-Aspartate 4-semialdehyde. L-Homoserine + NADP+ <=> L-Aspartate 4-semialdehyde + NADPH + H+ (R01775, EC 1.1.1.3). Catalysed by homoserine dehydrogenase: NEF64_16505.
- L-Homoserine <=> O-Succinyl-L-homoserine. Succinyl-CoA + L-Homoserine <=> CoA + O-Succinyl-L-homoserine (R01777, EC 2.3.1.46). Catalysed by homoserine O-acetyltransferase/O-succinyltransferase: NEF64_01500.
- 2,4-Diketo-3-deoxy-L-fuconate <=> (S)-Lactate. 2,4-Diketo-3-deoxy-L-fuconate + H2O <=> (S)-Lactate + Pyruvate (R10691, EC 3.7.1.26). Catalysed by 2,4-didehydro-3-deoxy-L-rhamnonate hydrolase: NEF64_09655.
- D-Mannonate <=> D-Fructuronate. D-Mannonate + NAD+ <=> D-Fructuronate + NADH + H+ (R02454, EC 1.1.1.57). Catalysed by fructuronate reductase: NEF64_08640, NEF64_12965.
- N-Succinyl-LL-2,6-diaminoheptanedioate <=> LL-2,6-Diaminoheptanedioate. N-Succinyl-LL-2,6-diaminoheptanedioate + H2O <=> Succinate + LL-2,6-Diaminoheptanedioate (R02734, EC 3.5.1.18). Catalysed by succinyl-diaminopimelate desuccinylase: dapE (NEF64_07400).
- meso-2,6-Diaminoheptanedioate <=> L-Lysine. meso-2,6-Diaminoheptanedioate <=> L-Lysine + CO2 (R00451, EC 4.1.1.20). Catalysed by diaminopimelate decarboxylase: lysA (NEF64_00605), NEF64_13700.
- D-Allose 6-phosphate <=> D-Allulose 6-phosphate (R09030, EC 5.3.1.6). Catalysed by ribose 5-phosphate isomerase B: rpiB.
- 7-Methyl-3-oxo-6-octenoyl-CoA <=> 5-Methylhex-4-enoyl-CoA + Acetyl-CoA. 7-Methyl-3-oxo-6-octenoyl-CoA + CoA <=> 5-Methylhex-4-enoyl-CoA + Acetyl-CoA (R08091, EC 2.3.1.16). Catalysed by acetyl-CoA acyltransferase: NEF64_11185, NEF64_16265, NEF64_11315.
- (2E)-5-Methylhexa-2,4-dienoyl-CoA <=> 3-Hydroxy-5-methylhex-4-enoyl-CoA. (2E)-5-Methylhexa-2,4-dienoyl-CoA + H2O <=> 3-Hydroxy-5-methylhex-4-enoyl-CoA (R08093, EC 4.2.1.17). Catalysed by enoyl-CoA hydratase: NEF64_04285.
- 5-Methyl-3-oxo-4-hexenoyl-CoA <=> 3-Methylcrotonyl-CoA. 5-Methyl-3-oxo-4-hexenoyl-CoA + CoA <=> 3-Methylcrotonyl-CoA + Acetyl-CoA (R08095, EC 2.3.1.16). Catalysed by acetyl-CoA acyltransferase: NEF64_11185, NEF64_16265, NEF64_11315.
- O-Phospho-L-serine <=> 3-Phosphonooxypyruvate. O-Phospho-L-serine + 2-Oxoglutarate <=> 3-Phosphonooxypyruvate + L-Glutamate (R04173, EC 2.6.1.52). Catalysed by phosphoserine aminotransferase: NEF64_03825.
- 2,3,4,5-Tetrahydrodipicolinate <=> (2S,4S)-4-Hydroxy-2,3,4,5-tetrahydrodipicolinate. 2,3,4,5-Tetrahydrodipicolinate + NAD+ + H2O <=> (2S,4S)-4-Hydroxy-2,3,4,5-tetrahydrodipicolinate + NADH + H+ (R04198, EC 1.17.1.8). Catalysed by 4-hydroxy-tetrahydrodipicolinate reductase: dapB (NEF64_15875).
- 2,3,4,5-Tetrahydrodipicolinate <=> (2S,4S)-4-Hydroxy-2,3,4,5-tetrahydrodipicolinate. 2,3,4,5-Tetrahydrodipicolinate + NADP+ + H2O <=> (2S,4S)-4-Hydroxy-2,3,4,5-tetrahydrodipicolinate + NADPH + H+ (R04199, EC 1.17.1.8). Catalysed by 4-hydroxy-tetrahydrodipicolinate reductase: dapB.
- Protoanemonin <=> cis-Acetylacrylate. Protoanemonin + H2O <=> cis-Acetylacrylate (R05510, EC 3.1.1.45). Catalysed by carboxymethylenebutenolidase: NEF64_01320, NEF64_07495, NEF64_15055, NEF64_15470.
- 2,3,4,5-Tetrahydrodipicolinate <=> N-Succinyl-2-L-amino-6-oxoheptanedioate. Succinyl-CoA + 2,3,4,5-Tetrahydrodipicolinate + H2O <=> CoA + N-Succinyl-2-L-amino-6-oxoheptanedioate (R04365, EC 2.3.1.117). Catalysed by 2,3,4,5-tetrahydropyridine-2,6-dicarboxylate N-succinyltransferase: dapD (NEF64_17920).
- N-Succinyl-LL-2,6-diaminoheptanedioate <=> N-Succinyl-2-L-amino-6-oxoheptanedioate. N-Succinyl-LL-2,6-diaminoheptanedioate + 2-Oxoglutarate <=> N-Succinyl-2-L-amino-6-oxoheptanedioate + L-Glutamate (R04475, EC 2.6.1.17). Catalysed by acetylornithine/N-succinyldiaminopimelate aminotransferase: NEF64_04940.
- cis-4-Carboxymethylenebut-2-en-4-olide <=> 2-Maleylacetate. cis-4-Carboxymethylenebut-2-en-4-olide + H2O <=> 2-Maleylacetate (R03893, EC 3.1.1.45). Catalysed by carboxymethylenebutenolidase: NEF64_01320, NEF64_07495, NEF64_15055, NEF64_15470.
- Chloroacetaldehyde <=> Chloroacetic acid. Chloroacetaldehyde + NAD+ + H2O <=> Chloroacetic acid + NADH + H+ (R05286, EC 1.2.1.3). Catalysed by aldehyde dehydrogenase (NAD+): NEF64_05580.
- trans-3-Chloro-2-propene-1-ol <=> trans-3-Chloroallyl aldehyde. trans-3-Chloro-2-propene-1-ol + NAD+ <=> trans-3-Chloroallyl aldehyde + NADH + H+ (R05233, EC 1.1.1.1). Catalysed by S-(hydroxymethyl)glutathione dehydrogenase / alcohol dehydrogenase: NEF64_06150, NEF64_14385.
- trans-3-Chloroallyl aldehyde <=> trans-3-Chloroacrylic acid. trans-3-Chloroallyl aldehyde + H2O <=> trans-3-Chloroacrylic acid + 2 H+ (R05237, EC 1.2.1.3). Catalysed by aldehyde dehydrogenase (NAD+): NEF64_05580.
- cis-3-Chloro-2-propene-1-ol <=> cis-3-Chloroallyl aldehyde. cis-3-Chloro-2-propene-1-ol + NAD+ <=> cis-3-Chloroallyl aldehyde + NADH + H+ (R05234, EC 1.1.1.1). Catalysed by S-(hydroxymethyl)glutathione dehydrogenase / alcohol dehydrogenase: NEF64_06150, NEF64_14385.
- cis-3-Chloroallyl aldehyde <=> cis-3-Chloroacrylic acid. cis-3-Chloroallyl aldehyde + H2O <=> cis-3-Chloroacrylic acid + 2 H+ (R05238, EC 1.2.1.3). Catalysed by aldehyde dehydrogenase (NAD+): NEF64_05580.
- Benzoylacetyl-CoA <=> Benzoyl-CoA. Benzoylacetyl-CoA + CoA <=> Benzoyl-CoA + Acetyl-CoA (R05506, EC 2.3.1.16). Catalysed by acetyl-CoA acyltransferase: NEF64_11185, NEF64_16265, NEF64_11315.
- Phenylpropanoate <=> cis-3-(Carboxy-ethyl)-3,5-cyclo-hexadiene-1,2-diol. Phenylpropanoate + Oxygen + NADH + H+ <=> cis-3-(Carboxy-ethyl)-3,5-cyclo-hexadiene-1,2-diol + NAD+ (R06782, EC 1.14.12.19). Catalysed by 3-phenylpropionate/trans-cinnamate dioxygenase ferredoxin reductase component: NEF64_11065.
- cis-2-Chloro-4-carboxymethylenebut-2-en-1,4-olide <=> 2-Chloromaleylacetate. cis-2-Chloro-4-carboxymethylenebut-2-en-1,4-olide + H2O <=> 2-Chloromaleylacetate (R05511, EC 3.1.1.45). Catalysed by carboxymethylenebutenolidase: NEF64_01320, NEF64_07495, NEF64_15055, NEF64_15470.
- trans-4-Carboxymethylenebut-2-en-4-olide <=> 2-Maleylacetate. trans-4-Carboxymethylenebut-2-en-4-olide + H2O <=> 2-Maleylacetate (R06838, EC 3.1.1.45). Catalysed by carboxymethylenebutenolidase: NEF64_01320, NEF64_07495, NEF64_15055, NEF64_15470.
- D-Mannonate <=> 2-Dehydro-3-deoxy-D-gluconate. D-Mannonate <=> 2-Dehydro-3-deoxy-D-gluconate + H2O (R05606, EC 4.2.1.8). Catalysed by mannonate dehydratase: uxuA (NEF64_12975); mannonate dehydratase: NEF64_10910.
- N-Cyclohexylformamide <=> Cyclohexyl isocyanide. N-Cyclohexylformamide <=> Cyclohexyl isocyanide + H2O (R05771, EC 4.2.1.103). Catalysed by cyclohexyl-isocyanide hydratase: NEF64_17665.
- 2,5-Dichloro-carboxymethylenebut-2-en-4-olide <=> 2,5-Dichloro-4-oxohex-2-enedioate. 2,5-Dichloro-carboxymethylenebut-2-en-4-olide + H2O <=> 2,5-Dichloro-4-oxohex-2-enedioate (R06835, EC 3.1.1.45). Catalysed by carboxymethylenebutenolidase: NEF64_01320, NEF64_07495, NEF64_15055, NEF64_15470.
- 1-Hydroxymethylnaphthalene <=> 1-Naphthaldehyde. 1-Hydroxymethylnaphthalene + NAD+ <=> 1-Naphthaldehyde + NADH + H+ (R06917, EC 1.1.1.1). Catalysed by S-(hydroxymethyl)glutathione dehydrogenase / alcohol dehydrogenase: NEF64_06150, NEF64_14385.
- (2-Naphthyl)methanol <=> 2-Naphthaldehyde. (2-Naphthyl)methanol + NAD+ <=> 2-Naphthaldehyde + NADH + H+ (R06927, EC 1.1.1.1). Catalysed by S-(hydroxymethyl)glutathione dehydrogenase / alcohol dehydrogenase: NEF64_06150, NEF64_14385.
- 2-Phenylacetamide <=> Phenylacetic acid. 2-Phenylacetamide + H2O <=> Phenylacetic acid + Ammonia (R02540, EC 3.5.1.4). Catalysed by amidase: NEF64_15095.
- Benzamide <=> Benzoate. Benzamide + H2O <=> Benzoate + Ammonia (R05590, EC 3.5.1.4). Catalysed by amidase: NEF64_15095.
- Trinitrotoluene <=> 4-Hydroxylamino-2,6-dinitrotoluene. Trinitrotoluene + 2 NADPH + 2 H+ <=> 4-Hydroxylamino-2,6-dinitrotoluene + 2 NADP+ + H2O (R08014, EC 1.-.-.-). Catalysed by N-ethylmaleimide reductase: NEF64_09565.
- Trinitrotoluene <=> 4-Hydroxylamino-2,6-dinitrotoluene. Trinitrotoluene + 2 NADH + 2 H+ <=> 4-Hydroxylamino-2,6-dinitrotoluene + 2 NAD+ + H2O (R08017, EC 1.-.-.-). Catalysed by N-ethylmaleimide reductase: NEF64_09565.
- Trinitrotoluene <=> 2-Hydroxylamino-4,6-dinitrotoluene. Trinitrotoluene + 2 NADH + 2 H+ <=> 2-Hydroxylamino-4,6-dinitrotoluene + 2 NAD+ + H2O (R08042, EC 1.-.-.-). Catalysed by N-ethylmaleimide reductase: NEF64_09565.
- 5-Fluoromuconolactone <=> 2-Maleylacetate. 5-Fluoromuconolactone + H2O <=> 2-Maleylacetate + Hydrofluoric acid (R08120, EC 3.1.1.45). Catalysed by carboxymethylenebutenolidase: NEF64_01320, NEF64_07495, NEF64_15055, NEF64_15470.
- 4-Fluoromuconolactone <=> 2-Maleylacetate. 4-Fluoromuconolactone + H2O <=> 2-Maleylacetate + Hydrofluoric acid (R08121, EC 3.1.1.45). Catalysed by carboxymethylenebutenolidase: NEF64_01320, NEF64_07495, NEF64_15055, NEF64_15470.
- L-Fucono-1,5-lactone <=> L-Fuconate. L-Fucono-1,5-lactone + H2O <=> L-Fuconate (R10689, EC 3.1.1.120). Catalysed by L-fucono-1,5-lactonase: NEF64_09670.
- L-Fuconate <=> 2-Dehydro-3-deoxy-L-fuconate. L-Fuconate <=> 2-Dehydro-3-deoxy-L-fuconate + H2O (R03688, EC 4.2.1.68). Catalysed by L-fuconate dehydratase: NEF64_09650.
- 2-Dehydro-3-deoxy-L-fuconate <=> 2,4-Diketo-3-deoxy-L-fuconate. 2-Dehydro-3-deoxy-L-fuconate + NAD+ <=> 2,4-Diketo-3-deoxy-L-fuconate + NADH + H+ (R10690, EC 1.1.1.434). Catalysed by 2-dehydro-3-deoxy-L-fuconate 4-dehydrogenase: NEF64_09660.
- 2,3,5-Trichlorodienelactone <=> 2,3,5-Trichloromaleylacetate. 2,3,5-Trichlorodienelactone + H2O <=> 2,3,5-Trichloromaleylacetate (R09136, EC 3.1.1.45). Catalysed by carboxymethylenebutenolidase: NEF64_01320, NEF64_07495, NEF64_15055, NEF64_15470.
- 3-Chloro-2-methyldienelactone <=> 3-Chloro-2-methylmaleylacetate. 3-Chloro-2-methyldienelactone + H2O <=> 3-Chloro-2-methylmaleylacetate (R09220, EC 3.1.1.45). Catalysed by carboxymethylenebutenolidase: NEF64_01320, NEF64_07495, NEF64_15055, NEF64_15470.
- 2-Chloro-5-methyl-cis-dienelactone <=> 2-Chloro-5-methylmaleylacetate. 2-Chloro-5-methyl-cis-dienelactone + H2O <=> 2-Chloro-5-methylmaleylacetate (R09222, EC 3.1.1.45). Catalysed by carboxymethylenebutenolidase: NEF64_01320, NEF64_07495, NEF64_15055, NEF64_15470.
- Methanesulfonic acid <=> Sulfite. Methanesulfonic acid + Reduced FMN + Oxygen <=> FMN + Sulfite + H2O + Formaldehyde (R10206, EC 1.14.14.34, 1.14.14.5). Catalysed by FMN reductase: NEF64_00310.
- beta-L-Fucopyranose <=> L-Fucono-1,5-lactone. beta-L-Fucopyranose + NADP+ <=> L-Fucono-1,5-lactone + NADPH + H+ (R13105, EC 1.1.1.435). Catalysed by L-fucose dehydrogenase: NEF64_09675.
- 3,24-Dioxocholest-4-en-26-oyl-CoA <=> 3-Oxochol-4-en-24-oyl-CoA. 3,24-Dioxocholest-4-en-26-oyl-CoA + CoA <=> 3-Oxochol-4-en-24-oyl-CoA + Propanoyl-CoA (R13467, EC 2.3.1.16). Catalysed by acetyl-CoA acyltransferase: NEF64_11185, NEF64_16265, NEF64_11315.
- 3,22-Dioxochol-4-en-24-oyl-CoA <=> 3-Oxopregnene-20-carboxyl-CoA. 3,22-Dioxochol-4-en-24-oyl-CoA + CoA <=> 3-Oxopregnene-20-carboxyl-CoA + Acetyl-CoA (R13471, EC 2.3.1.16). Catalysed by acetyl-CoA acyltransferase: NEF64_11185, NEF64_16265, NEF64_11315.
- 3-[(3aS,4S,5R,7aS)-5-Hydroxy-7a-methyl-1-oxooctahydro-1H-inden-4-yl]-3-oxopropanoyl-CoA <=> (3aS,4S,5R,7aS)-5-Hydroxy-7a-methyl-1-oxooctahydro-1H-indene-4-carboxyl-CoA + Acetyl-CoA. 3-[(3aS,4S,5R,7aS)-5-Hydroxy-7a-methyl-1-oxooctahydro-1H-inden-4-yl]-3-oxopropanoyl-CoA + CoA <=> (3aS,4S,5R,7aS)-5-Hydroxy-7a-methyl-1-oxooctahydro-1H-indene-4-carboxyl-CoA + Acetyl-CoA (R13479, EC 2.3.1.16). Catalysed by acetyl-CoA acyltransferase: NEF64_11185, NEF64_16265, NEF64_11315.
- 9-Carboxy-6-methyl-3,7-dioxononanoyl-CoA <=> 7-Carboxy-4-methyl-5-oxoheptanoyl-CoA. 9-Carboxy-6-methyl-3,7-dioxononanoyl-CoA + CoA <=> 7-Carboxy-4-methyl-5-oxoheptanoyl-CoA + Acetyl-CoA (R13483, EC 2.3.1.16). Catalysed by acetyl-CoA acyltransferase: NEF64_11185, NEF64_16265, NEF64_11315.

Other genes on the map
- kduI (NEF64_08660): 5-dehydro-4-deoxy-D-glucuronate isomerase [K01815; EC 5.3.1.17]
- NEF64_04025: 2Fe-2S iron-sulfur cluster-binding protein [K04755]
- NEF64_13600: 2Fe-2S iron-sulfur cluster-binding protein [K04755]
- NEF64_12915: LLM class flavin-dependent oxidoreductase [K17228; EC 1.14.14.35]

Modules complete in this genome
- Pentose phosphate pathway (Pentose phosphate cycle) (M00004)
- Pentose phosphate pathway, oxidative phase, glucose-6P => ribulose-5P (M00006)
- Pentose phosphate pathway, non-oxidative phase, fructose-6P => ribose-5P (M00007)
- Entner-Doudoroff pathway, glucose-6P => glyceraldehyde-3P + pyruvate (M00008)
- Assimilatory sulfate reduction, sulfate => H2S (M00176)
- CAM (Crassulacean acid metabolism), dark (M00168)
- CAM (Crassulacean acid metabolism), light (M00169)
